Cardiolipin Biosynthesis CL(13:0/a-13:0/i-22:0/23:0) (SMP0196435, PW198128)

Organism: Homo sapiens
Category: Metabolite Pathway / Metabolic

Summary:
Cardiolipin (CL) is an important component of the inner mitochondrial membrane where it constitutes about 20% of the total lipid composition. It is essential for the optimal function of numerous enzymes that are involved in mitochondrial energy metabolism (Wikipedia). Cardiolipin biosynthesis occurs mainly in the mitochondria, but there also exists an alternative synthesis route for CDP-diacylglycerol that takes place in the endoplasmic reticulum. This second route may supplement this pathway. All membrane-localized enzymes are coloured dark green in the image. First, dihydroxyacetone phosphate (or glycerone phosphate) from glycolysis is used by the cytosolic enzyme glycerol-3-phosphate dehydrogenase [NAD(+)] to synthesize sn-glycerol 3-phosphate. Second, the mitochondrial outer membrane enzyme glycerol-3-phosphate acyltransferase esterifies an acyl-group to the sn-1 position of sn-glycerol 3-phosphate to form 1-acyl-sn-glycerol 3-phosphate (lysophosphatidic acid or LPA). Third, the enzyme 1-acyl-sn-glycerol-3-phosphate acyltransferase converts LPA into phosphatidic acid (PA or 1,2-diacyl-sn-glycerol 3-phosphate) by esterifying an acyl-group to the sn-2 position of the glycerol backbone. PA is then transferred to the inner mitochondrial membrane to continue cardiolipin synthesis. Fourth, magnesium-dependent phosphatidate cytidylyltransferase catalyzes the conversion of PA into CDP-diacylglycerol. Fifth, CDP-diacylglycerol--glycerol-3-phosphate 3-phosphatidyltransferase synthesizes phosphatidylglycerophosphate (PGP). Sixth, phosphatidylglycerophosphatase and protein-tyrosine phosphatase dephosphorylates PGP to form phosphatidylglycerol (PG). Last, cardiolipin synthase catalyzes the synthesis of cardiolipin by transferring a phosphatidyl group from a second CDP-diacylglycerol to PG. It requires a divalent metal cation cofactor.

References:
PMID 16678169, PMID 21173190, PMID 22409430, PMID 18238778, PMID 16460752, PMID 24549054, PMID 7772607, PMID 14702039, PMID 17974005